Phenylalanine, tyrosine and tryptophan biosynthesis in Homo sapiens (part 3 of 3)
Subsystem of ecModel_batch (SysBioChalmers/EnzymeConstrained_humanModels), a genome-scale metabolic model of Homo sapiens. It holds 478 reactions and 118 genes.

330. (reversible) (No18)
   1.9399e-07 prot_Q9HAW7 [extracellular] + pmet_HMR_6800_REV [cytosol] => 3,5,3,5-tetraiodo-L-thyronine-beta-D-glucuronoside [cytosol] + H+ [cytosol] + UDP [cytosol]
   Genes: UGT1A7

331. (reversible) (No19)
   1.9399e-07 prot_P22310 [extracellular] + pmet_HMR_6800_REV [cytosol] => 3,5,3,5-tetraiodo-L-thyronine-beta-D-glucuronoside [cytosol] + H+ [cytosol] + UDP [cytosol]
   Genes: UGT1A4

332. (reversible) (arm)
   NADPH + thyroxine => pmet_HMR_6854_REV  (cytosol)
   Genes: DIO2 or DIO1

333. (reversible) (No1)
   2.6882 prot_Q92813 [extracellular] + pmet_HMR_6854_REV [cytosol] => iodide [cytosol] + NADP+ [cytosol] + triiodothyronine [cytosol]
   Genes: DIO2

334. (arm)
   3,3-diiodo-L-thyronine + iodide + NADP+ => pmet_HMR_6826  (cytosol)
   Genes: DIO3 or DIO2 or DIO1

335. (No1)
   pmet_HMR_6826 [cytosol] + 427.35 prot_P55073 [extracellular] => NADPH [cytosol] + triiodothyronine [cytosol]
   Genes: DIO3

336. (arm)
   iodide + NADP+ + triiodothyronine => pmet_HMR_6854  (cytosol)
   Genes: DIO2 or DIO1

337. (No1)
   2.6882 prot_Q92813 [extracellular] + pmet_HMR_6854 [cytosol] => NADPH [cytosol] + thyroxine [cytosol]
   Genes: DIO2

338. (No2)
   2.6882 prot_P49895 [extracellular] + pmet_HMR_6854 [cytosol] => NADPH [cytosol] + thyroxine [cytosol]
   Genes: DIO1

339. (reversible) (arm)
   NADPH + triiodothyronine => pmet_HMR_6826_REV  (cytosol)
   Genes: DIO3 or DIO2 or DIO1

340. (reversible) (No1)
   427.35 prot_P55073 [extracellular] + pmet_HMR_6826_REV [cytosol] => 3,3-diiodo-L-thyronine [cytosol] + iodide [cytosol] + NADP+ [cytosol]
   Genes: DIO3

341. (arm)
   3,3-diiodo-L-thyronine + PAPS => pmet_HMR_6829  (cytosol)
   Genes: NDST1 or UST or CHST10 or CHST8 or SULT4A1 or CHST5 or HS6ST1 or NDST4 or CHST4 or CHST7 or HS2ST1 or CHST9 or GAL3ST2 or NDST3 or NDST2 or HS6ST2 or SULT1B1 or CHST2 or GAL3ST3 or CHST6 or HS6ST3 or GAL3ST4 or SULT1C4 or SULT1C2

342. (No1)
   pmet_HMR_6829 [cytosol] + 8.8113e-05 prot_P52848 [extracellular] => 3,3-diiodo-L-thyronine-4-O-sulfate [cytosol] + PAP [cytosol]
   Genes: NDST1

343. (No2)
   pmet_HMR_6829 [cytosol] + 0.00053419 prot_Q9Y2C2 [extracellular] => 3,3-diiodo-L-thyronine-4-O-sulfate [cytosol] + PAP [cytosol]
   Genes: UST

344. (No3)
   pmet_HMR_6829 [cytosol] + 0.00053419 prot_O43529 [extracellular] => 3,3-diiodo-L-thyronine-4-O-sulfate [cytosol] + PAP [cytosol]
   Genes: CHST10

345. (No4)
   pmet_HMR_6829 [cytosol] + 0.00053419 prot_Q9H2A9 [extracellular] => 3,3-diiodo-L-thyronine-4-O-sulfate [cytosol] + PAP [cytosol]
   Genes: CHST8

346. (No5)
   pmet_HMR_6829 [cytosol] + 0.00053419 prot_Q9BR01 [extracellular] => 3,3-diiodo-L-thyronine-4-O-sulfate [cytosol] + PAP [cytosol]
   Genes: SULT4A1

347. (No6)
   pmet_HMR_6829 [cytosol] + 0.00053419 prot_Q9GZS9 [extracellular] => 3,3-diiodo-L-thyronine-4-O-sulfate [cytosol] + PAP [cytosol]
   Genes: CHST5

348. (No7)
   pmet_HMR_6829 [cytosol] + 0.00053419 prot_O60243 [extracellular] => 3,3-diiodo-L-thyronine-4-O-sulfate [cytosol] + PAP [cytosol]
   Genes: HS6ST1

349. (No8)
   pmet_HMR_6829 [cytosol] + 8.8113e-05 prot_Q9H3R1 [extracellular] => 3,3-diiodo-L-thyronine-4-O-sulfate [cytosol] + PAP [cytosol]
   Genes: NDST4

350. (No9)
   pmet_HMR_6829 [cytosol] + 0.00053419 prot_Q8NCG5 [extracellular] => 3,3-diiodo-L-thyronine-4-O-sulfate [cytosol] + PAP [cytosol]
   Genes: CHST4

351. (No10)
   pmet_HMR_6829 [cytosol] + 1.0769 prot_Q9NS84 [extracellular] => 3,3-diiodo-L-thyronine-4-O-sulfate [cytosol] + PAP [cytosol]
   Genes: CHST7

352. (No11)
   pmet_HMR_6829 [cytosol] + 0.00053419 prot_Q7LGA3 [extracellular] => 3,3-diiodo-L-thyronine-4-O-sulfate [cytosol] + PAP [cytosol]
   Genes: HS2ST1

353. (No12)
   pmet_HMR_6829 [cytosol] + 0.00053419 prot_Q7L1S5 [extracellular] => 3,3-diiodo-L-thyronine-4-O-sulfate [cytosol] + PAP [cytosol]
   Genes: CHST9

354. (No13)
   pmet_HMR_6829 [cytosol] + 0.00053419 prot_Q9H3Q3 [extracellular] => 3,3-diiodo-L-thyronine-4-O-sulfate [cytosol] + PAP [cytosol]
   Genes: GAL3ST2

355. (No14)
   pmet_HMR_6829 [cytosol] + 8.8113e-05 prot_O95803 [extracellular] => 3,3-diiodo-L-thyronine-4-O-sulfate [cytosol] + PAP [cytosol]
   Genes: NDST3

356. (No15)
   pmet_HMR_6829 [cytosol] + 8.8113e-05 prot_P52849 [extracellular] => 3,3-diiodo-L-thyronine-4-O-sulfate [cytosol] + PAP [cytosol]
   Genes: NDST2

357. (No16)
   pmet_HMR_6829 [cytosol] + 0.00053419 prot_Q96MM7 [extracellular] => 3,3-diiodo-L-thyronine-4-O-sulfate [cytosol] + PAP [cytosol]
   Genes: HS6ST2

358. (No17)
   pmet_HMR_6829 [cytosol] + 0.00053419 prot_O43704 [extracellular] => 3,3-diiodo-L-thyronine-4-O-sulfate [cytosol] + PAP [cytosol]
   Genes: SULT1B1

359. (No18)
   pmet_HMR_6829 [cytosol] + 0.00053419 prot_Q9Y4C5 [extracellular] => 3,3-diiodo-L-thyronine-4-O-sulfate [cytosol] + PAP [cytosol]
   Genes: CHST2

360. (No19)
   pmet_HMR_6829 [cytosol] + 0.00053419 prot_Q96A11 [extracellular] => 3,3-diiodo-L-thyronine-4-O-sulfate [cytosol] + PAP [cytosol]
   Genes: GAL3ST3

361. (No20)
   pmet_HMR_6829 [cytosol] + 0.00053419 prot_Q9GZX3 [extracellular] => 3,3-diiodo-L-thyronine-4-O-sulfate [cytosol] + PAP [cytosol]
   Genes: CHST6

362. (No21)
   pmet_HMR_6829 [cytosol] + 0.00053419 prot_Q8IZP7 [extracellular] => 3,3-diiodo-L-thyronine-4-O-sulfate [cytosol] + PAP [cytosol]
   Genes: HS6ST3

363. (No22)
   pmet_HMR_6829 [cytosol] + 0.00053419 prot_Q96RP7 [extracellular] => 3,3-diiodo-L-thyronine-4-O-sulfate [cytosol] + PAP [cytosol]
   Genes: GAL3ST4

364. (No23)
   pmet_HMR_6829 [cytosol] + 0.00053419 prot_O75897 [extracellular] => 3,3-diiodo-L-thyronine-4-O-sulfate [cytosol] + PAP [cytosol]
   Genes: SULT1C4

365. (No24)
   pmet_HMR_6829 [cytosol] + 0.00053419 prot_O00338 [extracellular] => 3,3-diiodo-L-thyronine-4-O-sulfate [cytosol] + PAP [cytosol]
   Genes: SULT1C2

366. (arm)
   3,3-diiodo-L-thyronine + iodide + NADP+ => pmet_HMR_6834  (cytosol)
   Genes: DIO2 or DIO1

367. (No1)
   2.6882 prot_Q92813 [extracellular] + pmet_HMR_6834 [cytosol] => NADPH [cytosol] + reverse triiodthyronine [cytosol]
   Genes: DIO2

368. (arm)
   PAPS + reverse triiodthyronine => pmet_HMR_6838  (cytosol)
   Genes: SULT1B1 or SULT1C2

369. (No1)
   0.00053419 prot_O43704 [extracellular] + pmet_HMR_6838 [cytosol] => 3,5,3-triiodothyronine-4-sulfate [cytosol] + PAP [cytosol]
   Genes: SULT1B1

370. (No1)
   3,5,3-triiodothyronine-4-sulfate [cytosol] + H2O [cytosol] + 4.2867e-05 prot_P08842 [extracellular] => H+ [cytosol] + reverse triiodthyronine [cytosol] + sulfate [cytosol]
   Genes: STS

371. (reversible) (arm)
   NADPH + reverse triiodthyronine => pmet_HMR_6834_REV  (cytosol)
   Genes: DIO2 or DIO1

372. (reversible) (No1)
   2.6882 prot_Q92813 [extracellular] + pmet_HMR_6834_REV [cytosol] => 3,3-diiodo-L-thyronine [cytosol] + iodide [cytosol] + NADP+ [cytosol]
   Genes: DIO2

373. (reversible) (No2)
   2.6882 prot_P49895 [extracellular] + pmet_HMR_6834_REV [cytosol] => 3,3-diiodo-L-thyronine [cytosol] + iodide [cytosol] + NADP+ [cytosol]
   Genes: DIO1

374. (reversible) (arm)
   reverse triiodthyronine + UDP-glucuronate => pmet_HMR_6836_REV  (cytosol)
   Genes: UGT2B10 or UGT2A3 or UGT2B28 or UGT3A1 or UGT2B4 or UGT1A6 or UGT3A2 or UGT2B7 or UGT2A1 or UGT2B15 or UGT2B17 or UGT2B11 or UGT1A5 or UGT1A1 or ENSG00000242366 or UGT1A10 or UGT1A3 or UGT1A7 or UGT1A4

375. (reversible) (No1)
   1.9399e-07 prot_P36537 [extracellular] + pmet_HMR_6836_REV [cytosol] => 3,3,5-triiodo-L-thyronine-beta-D-glucuronoside [cytosol] + H+ [cytosol] + UDP [cytosol]
   Genes: UGT2B10

376. (arm)
   3,3,5-triiodo-L-thyronine-beta-D-glucuronoside + H+ + UDP => pmet_HMR_6836  (cytosol)
   Genes: UGT2B10 or UGT2A3 or UGT2B28 or UGT3A1 or UGT2B4 or UGT1A6 or UGT3A2 or UGT2B7 or UGT2A1 or UGT2B15 or UGT2B17 or UGT2B11 or UGT1A5 or UGT1A1 or ENSG00000242366 or UGT1A10 or UGT1A3 or UGT1A7 or UGT1A4

377. (No1)
   1.9399e-07 prot_P36537 [extracellular] + pmet_HMR_6836 [cytosol] => reverse triiodthyronine [cytosol] + UDP-glucuronate [cytosol]
   Genes: UGT2B10

378. (No2)
   1.9399e-07 prot_Q6UWM9 [extracellular] + pmet_HMR_6836 [cytosol] => reverse triiodthyronine [cytosol] + UDP-glucuronate [cytosol]
   Genes: UGT2A3

379. (No3)
   1.9399e-07 prot_Q9BY64 [extracellular] + pmet_HMR_6836 [cytosol] => reverse triiodthyronine [cytosol] + UDP-glucuronate [cytosol]
   Genes: UGT2B28

380. (No4)
   1.9399e-07 prot_Q6NUS8 [extracellular] + pmet_HMR_6836 [cytosol] => reverse triiodthyronine [cytosol] + UDP-glucuronate [cytosol]
   Genes: UGT3A1

381. (No5)
   1.9399e-07 prot_P06133 [extracellular] + pmet_HMR_6836 [cytosol] => reverse triiodthyronine [cytosol] + UDP-glucuronate [cytosol]
   Genes: UGT2B4

382. (No6)
   1.9399e-07 prot_P19224 [extracellular] + pmet_HMR_6836 [cytosol] => reverse triiodthyronine [cytosol] + UDP-glucuronate [cytosol]
   Genes: UGT1A6

383. (No7)
   1.9399e-07 prot_Q3SY77 [extracellular] + pmet_HMR_6836 [cytosol] => reverse triiodthyronine [cytosol] + UDP-glucuronate [cytosol]
   Genes: UGT3A2

384. (No8)
   1.9399e-07 prot_P16662 [extracellular] + pmet_HMR_6836 [cytosol] => reverse triiodthyronine [cytosol] + UDP-glucuronate [cytosol]
   Genes: UGT2B7

385. (No9)
   1.9399e-07 prot_Q9Y4X1 [extracellular] + pmet_HMR_6836 [cytosol] => reverse triiodthyronine [cytosol] + UDP-glucuronate [cytosol]
   Genes: UGT2A1

386. (No10)
   1.9399e-07 prot_P54855 [extracellular] + pmet_HMR_6836 [cytosol] => reverse triiodthyronine [cytosol] + UDP-glucuronate [cytosol]
   Genes: UGT2B15

387. (No11)
   1.9399e-07 prot_O75795 [extracellular] + pmet_HMR_6836 [cytosol] => reverse triiodthyronine [cytosol] + UDP-glucuronate [cytosol]
   Genes: UGT2B17

388. (No12)
   1.9399e-07 prot_O75310 [extracellular] + pmet_HMR_6836 [cytosol] => reverse triiodthyronine [cytosol] + UDP-glucuronate [cytosol]
   Genes: UGT2B11

389. (No13)
   1.9399e-07 prot_P35504 [extracellular] + pmet_HMR_6836 [cytosol] => reverse triiodthyronine [cytosol] + UDP-glucuronate [cytosol]
   Genes: UGT1A5

390. (No14)
   1.9399e-07 prot_P22309 [extracellular] + pmet_HMR_6836 [cytosol] => reverse triiodthyronine [cytosol] + UDP-glucuronate [cytosol]
   Genes: UGT1A1

391. (No15)
   1.9399e-07 prot_Q9HAW9 [extracellular] + pmet_HMR_6836 [cytosol] => reverse triiodthyronine [cytosol] + UDP-glucuronate [cytosol]
   Genes: ENSG00000242366

392. (No16)
   1.9399e-07 prot_Q9HAW8 [extracellular] + pmet_HMR_6836 [cytosol] => reverse triiodthyronine [cytosol] + UDP-glucuronate [cytosol]
   Genes: UGT1A10

393. (No17)
   1.9399e-07 prot_P35503 [extracellular] + pmet_HMR_6836 [cytosol] => reverse triiodthyronine [cytosol] + UDP-glucuronate [cytosol]
   Genes: UGT1A3

394. (No18)
   1.9399e-07 prot_Q9HAW7 [extracellular] + pmet_HMR_6836 [cytosol] => reverse triiodthyronine [cytosol] + UDP-glucuronate [cytosol]
   Genes: UGT1A7

395. (No19)
   1.9399e-07 prot_P22310 [extracellular] + pmet_HMR_6836 [cytosol] => reverse triiodthyronine [cytosol] + UDP-glucuronate [cytosol]
   Genes: UGT1A4

396. (reversible) (No2)
   1.9399e-07 prot_Q6UWM9 [extracellular] + pmet_HMR_6836_REV [cytosol] => 3,3,5-triiodo-L-thyronine-beta-D-glucuronoside [cytosol] + H+ [cytosol] + UDP [cytosol]
   Genes: UGT2A3

397. (reversible) (No3)
   1.9399e-07 prot_Q9BY64 [extracellular] + pmet_HMR_6836_REV [cytosol] => 3,3,5-triiodo-L-thyronine-beta-D-glucuronoside [cytosol] + H+ [cytosol] + UDP [cytosol]
   Genes: UGT2B28

398. (reversible) (No4)
   1.9399e-07 prot_Q6NUS8 [extracellular] + pmet_HMR_6836_REV [cytosol] => 3,3,5-triiodo-L-thyronine-beta-D-glucuronoside [cytosol] + H+ [cytosol] + UDP [cytosol]
   Genes: UGT3A1

399. (reversible) (No5)
   1.9399e-07 prot_P06133 [extracellular] + pmet_HMR_6836_REV [cytosol] => 3,3,5-triiodo-L-thyronine-beta-D-glucuronoside [cytosol] + H+ [cytosol] + UDP [cytosol]
   Genes: UGT2B4

400. (reversible) (No6)
   1.9399e-07 prot_P19224 [extracellular] + pmet_HMR_6836_REV [cytosol] => 3,3,5-triiodo-L-thyronine-beta-D-glucuronoside [cytosol] + H+ [cytosol] + UDP [cytosol]
   Genes: UGT1A6

401. (reversible) (No7)
   1.9399e-07 prot_Q3SY77 [extracellular] + pmet_HMR_6836_REV [cytosol] => 3,3,5-triiodo-L-thyronine-beta-D-glucuronoside [cytosol] + H+ [cytosol] + UDP [cytosol]
   Genes: UGT3A2

402. (reversible) (No8)
   1.9399e-07 prot_P16662 [extracellular] + pmet_HMR_6836_REV [cytosol] => 3,3,5-triiodo-L-thyronine-beta-D-glucuronoside [cytosol] + H+ [cytosol] + UDP [cytosol]
   Genes: UGT2B7

403. (reversible) (No9)
   1.9399e-07 prot_Q9Y4X1 [extracellular] + pmet_HMR_6836_REV [cytosol] => 3,3,5-triiodo-L-thyronine-beta-D-glucuronoside [cytosol] + H+ [cytosol] + UDP [cytosol]
   Genes: UGT2A1

404. (reversible) (No10)
   1.9399e-07 prot_P54855 [extracellular] + pmet_HMR_6836_REV [cytosol] => 3,3,5-triiodo-L-thyronine-beta-D-glucuronoside [cytosol] + H+ [cytosol] + UDP [cytosol]
   Genes: UGT2B15

405. (reversible) (No11)
   1.9399e-07 prot_O75795 [extracellular] + pmet_HMR_6836_REV [cytosol] => 3,3,5-triiodo-L-thyronine-beta-D-glucuronoside [cytosol] + H+ [cytosol] + UDP [cytosol]
   Genes: UGT2B17

406. (reversible) (No12)
   1.9399e-07 prot_O75310 [extracellular] + pmet_HMR_6836_REV [cytosol] => 3,3,5-triiodo-L-thyronine-beta-D-glucuronoside [cytosol] + H+ [cytosol] + UDP [cytosol]
   Genes: UGT2B11

407. (reversible) (No13)
   1.9399e-07 prot_P35504 [extracellular] + pmet_HMR_6836_REV [cytosol] => 3,3,5-triiodo-L-thyronine-beta-D-glucuronoside [cytosol] + H+ [cytosol] + UDP [cytosol]
   Genes: UGT1A5

408. (reversible) (No14)
   1.9399e-07 prot_P22309 [extracellular] + pmet_HMR_6836_REV [cytosol] => 3,3,5-triiodo-L-thyronine-beta-D-glucuronoside [cytosol] + H+ [cytosol] + UDP [cytosol]
   Genes: UGT1A1

409. (reversible) (No15)
   1.9399e-07 prot_Q9HAW9 [extracellular] + pmet_HMR_6836_REV [cytosol] => 3,3,5-triiodo-L-thyronine-beta-D-glucuronoside [cytosol] + H+ [cytosol] + UDP [cytosol]
   Genes: ENSG00000242366

410. (reversible) (No16)
   1.9399e-07 prot_Q9HAW8 [extracellular] + pmet_HMR_6836_REV [cytosol] => 3,3,5-triiodo-L-thyronine-beta-D-glucuronoside [cytosol] + H+ [cytosol] + UDP [cytosol]
   Genes: UGT1A10

411. (reversible) (No17)
   1.9399e-07 prot_P35503 [extracellular] + pmet_HMR_6836_REV [cytosol] => 3,3,5-triiodo-L-thyronine-beta-D-glucuronoside [cytosol] + H+ [cytosol] + UDP [cytosol]
   Genes: UGT1A3

412. (reversible) (No18)
   1.9399e-07 prot_Q9HAW7 [extracellular] + pmet_HMR_6836_REV [cytosol] => 3,3,5-triiodo-L-thyronine-beta-D-glucuronoside [cytosol] + H+ [cytosol] + UDP [cytosol]
   Genes: UGT1A7

413. (reversible) (No19)
   1.9399e-07 prot_P22310 [extracellular] + pmet_HMR_6836_REV [cytosol] => 3,3,5-triiodo-L-thyronine-beta-D-glucuronoside [cytosol] + H+ [cytosol] + UDP [cytosol]
   Genes: UGT1A4

414. (No2)
   0.00053419 prot_O00338 [extracellular] + pmet_HMR_6838 [cytosol] => 3,5,3-triiodothyronine-4-sulfate [cytosol] + PAP [cytosol]
   Genes: SULT1C2

415. (No2)
   2.6882 prot_P49895 [extracellular] + pmet_HMR_6834 [cytosol] => NADPH [cytosol] + reverse triiodthyronine [cytosol]
   Genes: DIO1

416. (reversible) (No2)
   2.6882 prot_Q92813 [extracellular] + pmet_HMR_6826_REV [cytosol] => 3,3-diiodo-L-thyronine [cytosol] + iodide [cytosol] + NADP+ [cytosol]
   Genes: DIO2

417. (reversible) (No3)
   2.6882 prot_P49895 [extracellular] + pmet_HMR_6826_REV [cytosol] => 3,3-diiodo-L-thyronine [cytosol] + iodide [cytosol] + NADP+ [cytosol]
   Genes: DIO1

418. (No2)
   pmet_HMR_6826 [cytosol] + 2.6882 prot_Q92813 [extracellular] => NADPH [cytosol] + triiodothyronine [cytosol]
   Genes: DIO2

419. (No3)
   pmet_HMR_6826 [cytosol] + 2.6882 prot_P49895 [extracellular] => NADPH [cytosol] + triiodothyronine [cytosol]
   Genes: DIO1

420. (reversible) (No2)
   2.6882 prot_P49895 [extracellular] + pmet_HMR_6854_REV [cytosol] => iodide [cytosol] + NADP+ [cytosol] + triiodothyronine [cytosol]
   Genes: DIO1

421. (No2)
   pmet_HMR_6800 [cytosol] + 1.9399e-07 prot_Q6UWM9 [extracellular] => thyroxine [cytosol] + UDP-glucuronate [cytosol]
   Genes: UGT2A3

422. (No3)
   pmet_HMR_6800 [cytosol] + 1.9399e-07 prot_Q9BY64 [extracellular] => thyroxine [cytosol] + UDP-glucuronate [cytosol]
   Genes: UGT2B28

423. (No4)
   pmet_HMR_6800 [cytosol] + 1.9399e-07 prot_Q6NUS8 [extracellular] => thyroxine [cytosol] + UDP-glucuronate [cytosol]
   Genes: UGT3A1

424. (No5)
   pmet_HMR_6800 [cytosol] + 1.9399e-07 prot_P06133 [extracellular] => thyroxine [cytosol] + UDP-glucuronate [cytosol]
   Genes: UGT2B4

425. (No6)
   pmet_HMR_6800 [cytosol] + 1.9399e-07 prot_P19224 [extracellular] => thyroxine [cytosol] + UDP-glucuronate [cytosol]
   Genes: UGT1A6

426. (No7)
   pmet_HMR_6800 [cytosol] + 1.9399e-07 prot_Q3SY77 [extracellular] => thyroxine [cytosol] + UDP-glucuronate [cytosol]
   Genes: UGT3A2

427. (No8)
   pmet_HMR_6800 [cytosol] + 1.9399e-07 prot_P16662 [extracellular] => thyroxine [cytosol] + UDP-glucuronate [cytosol]
   Genes: UGT2B7

428. (No9)
   pmet_HMR_6800 [cytosol] + 1.9399e-07 prot_Q9Y4X1 [extracellular] => thyroxine [cytosol] + UDP-glucuronate [cytosol]
   Genes: UGT2A1

429. (No10)
   pmet_HMR_6800 [cytosol] + 1.9399e-07 prot_P54855 [extracellular] => thyroxine [cytosol] + UDP-glucuronate [cytosol]
   Genes: UGT2B15

430. (No11)
   pmet_HMR_6800 [cytosol] + 1.9399e-07 prot_O75795 [extracellular] => thyroxine [cytosol] + UDP-glucuronate [cytosol]
   Genes: UGT2B17

431. (No12)
   pmet_HMR_6800 [cytosol] + 1.9399e-07 prot_O75310 [extracellular] => thyroxine [cytosol] + UDP-glucuronate [cytosol]
   Genes: UGT2B11

432. (No13)
   pmet_HMR_6800 [cytosol] + 1.9399e-07 prot_P35504 [extracellular] => thyroxine [cytosol] + UDP-glucuronate [cytosol]
   Genes: UGT1A5

433. (No14)
   pmet_HMR_6800 [cytosol] + 1.9399e-07 prot_P22309 [extracellular] => thyroxine [cytosol] + UDP-glucuronate [cytosol]
   Genes: UGT1A1

434. (No15)
   pmet_HMR_6800 [cytosol] + 1.9399e-07 prot_Q9HAW9 [extracellular] => thyroxine [cytosol] + UDP-glucuronate [cytosol]
   Genes: ENSG00000242366

435. (No16)
   pmet_HMR_6800 [cytosol] + 1.9399e-07 prot_Q9HAW8 [extracellular] => thyroxine [cytosol] + UDP-glucuronate [cytosol]
   Genes: UGT1A10

436. (No17)
   pmet_HMR_6800 [cytosol] + 1.9399e-07 prot_P35503 [extracellular] => thyroxine [cytosol] + UDP-glucuronate [cytosol]
   Genes: UGT1A3

437. (No18)
   pmet_HMR_6800 [cytosol] + 1.9399e-07 prot_Q9HAW7 [extracellular] => thyroxine [cytosol] + UDP-glucuronate [cytosol]
   Genes: UGT1A7

438. (No19)
   pmet_HMR_6800 [cytosol] + 1.9399e-07 prot_P22310 [extracellular] => thyroxine [cytosol] + UDP-glucuronate [cytosol]
   Genes: UGT1A4

439. (arm)
   3,3-diiodo-L-thyronine + iodide + NADP+ => pmet_HMR_6827  (endoplasmic reticulum)
   Genes: DIO3 or DIO2 or DIO1

440. (No1)
   427.35 prot_P55073 [extracellular] + pmet_HMR_6827 [endoplasmic reticulum] => NADPH [endoplasmic reticulum] + triiodothyronine [endoplasmic reticulum]
   Genes: DIO3

441. (arm)
   iodide + NADP+ + triiodothyronine => pmet_HMR_6855  (endoplasmic reticulum)
   Genes: DIO2 or DIO1

442. (No1)
   2.6882 prot_Q92813 [extracellular] + pmet_HMR_6855 [endoplasmic reticulum] => NADPH [endoplasmic reticulum] + thyroxine [endoplasmic reticulum]
   Genes: DIO2

443. (reversible) (arm)
   NADPH + thyroxine => pmet_HMR_6855_REV  (endoplasmic reticulum)
   Genes: DIO2 or DIO1

444. (reversible) (No1)
   2.6882 prot_Q92813 [extracellular] + pmet_HMR_6855_REV [endoplasmic reticulum] => iodide [endoplasmic reticulum] + NADP+ [endoplasmic reticulum] + triiodothyronine [endoplasmic reticulum]
   Genes: DIO2

445. (arm)
   3,3-diiodo-L-thyronine + iodide + NADP+ => pmet_HMR_6835  (endoplasmic reticulum)
   Genes: DIO2 or DIO1

446. (No1)
   2.6882 prot_Q92813 [extracellular] + pmet_HMR_6835 [endoplasmic reticulum] => NADPH [endoplasmic reticulum] + reverse triiodthyronine [endoplasmic reticulum]
   Genes: DIO2

447. (reversible) (arm)
   NADPH + reverse triiodthyronine => pmet_HMR_6835_REV  (endoplasmic reticulum)
   Genes: DIO2 or DIO1

448. (reversible) (No1)
   2.6882 prot_Q92813 [extracellular] + pmet_HMR_6835_REV [endoplasmic reticulum] => 3,3-diiodo-L-thyronine [endoplasmic reticulum] + iodide [endoplasmic reticulum] + NADP+ [endoplasmic reticulum]
   Genes: DIO2

449. (arm)
   3,5-diiodo-L-thyronine + iodide + NADP+ => pmet_HMR_6841  (endoplasmic reticulum)
   Genes: DIO2 or DIO1

450. (No1)
   2.6882 prot_Q92813 [extracellular] + pmet_HMR_6841 [endoplasmic reticulum] => NADPH [endoplasmic reticulum] + triiodothyronine [endoplasmic reticulum]
   Genes: DIO2

451. (reversible) (arm)
   NADPH + triiodothyronine => pmet_HMR_6827_REV  (endoplasmic reticulum)
   Genes: DIO3 or DIO2 or DIO1

452. (reversible) (No1)
   427.35 prot_P55073 [extracellular] + pmet_HMR_6827_REV [endoplasmic reticulum] => 3,3-diiodo-L-thyronine [endoplasmic reticulum] + iodide [endoplasmic reticulum] + NADP+ [endoplasmic reticulum]
   Genes: DIO3

453. (reversible) (arm)
   3-monoiodo-L-thyronine + iodide + NADP+ => pmet_HMR_6849_REV  (endoplasmic reticulum)
   Genes: DIO2 or DIO1

454. (reversible) (No1)
   2.6882 prot_Q92813 [extracellular] + pmet_HMR_6849_REV [endoplasmic reticulum] => 3,5-diiodo-L-thyronine [endoplasmic reticulum] + NADPH [endoplasmic reticulum]
   Genes: DIO2

455. (arm)
   3,5-diiodo-L-thyronine + NADPH => pmet_HMR_6849  (endoplasmic reticulum)
   Genes: DIO2 or DIO1

456. (No1)
   2.6882 prot_Q92813 [extracellular] + pmet_HMR_6849 [endoplasmic reticulum] => 3-monoiodo-L-thyronine [endoplasmic reticulum] + iodide [endoplasmic reticulum] + NADP+ [endoplasmic reticulum]
   Genes: DIO2

457. (No2)
   2.6882 prot_P49895 [extracellular] + pmet_HMR_6849 [endoplasmic reticulum] => 3-monoiodo-L-thyronine [endoplasmic reticulum] + iodide [endoplasmic reticulum] + NADP+ [endoplasmic reticulum]
   Genes: DIO1

458. (reversible) (No2)
   2.6882 prot_P49895 [extracellular] + pmet_HMR_6849_REV [endoplasmic reticulum] => 3,5-diiodo-L-thyronine [endoplasmic reticulum] + NADPH [endoplasmic reticulum]
   Genes: DIO1

459. (reversible) (No2)
   2.6882 prot_Q92813 [extracellular] + pmet_HMR_6827_REV [endoplasmic reticulum] => 3,3-diiodo-L-thyronine [endoplasmic reticulum] + iodide [endoplasmic reticulum] + NADP+ [endoplasmic reticulum]
   Genes: DIO2

460. (reversible) (No3)
   2.6882 prot_P49895 [extracellular] + pmet_HMR_6827_REV [endoplasmic reticulum] => 3,3-diiodo-L-thyronine [endoplasmic reticulum] + iodide [endoplasmic reticulum] + NADP+ [endoplasmic reticulum]
   Genes: DIO1

461. (reversible) (arm)
   NADPH + triiodothyronine => pmet_HMR_6841_REV  (endoplasmic reticulum)
   Genes: DIO2 or DIO1

462. (reversible) (No1)
   2.6882 prot_Q92813 [extracellular] + pmet_HMR_6841_REV [endoplasmic reticulum] => 3,5-diiodo-L-thyronine [endoplasmic reticulum] + iodide [endoplasmic reticulum] + NADP+ [endoplasmic reticulum]
   Genes: DIO2

463. (reversible) (No2)
   2.6882 prot_P49895 [extracellular] + pmet_HMR_6841_REV [endoplasmic reticulum] => 3,5-diiodo-L-thyronine [endoplasmic reticulum] + iodide [endoplasmic reticulum] + NADP+ [endoplasmic reticulum]
   Genes: DIO1

464. (No2)
   2.6882 prot_P49895 [extracellular] + pmet_HMR_6841 [endoplasmic reticulum] => NADPH [endoplasmic reticulum] + triiodothyronine [endoplasmic reticulum]
   Genes: DIO1

465. (reversible) (No2)
   2.6882 prot_P49895 [extracellular] + pmet_HMR_6835_REV [endoplasmic reticulum] => 3,3-diiodo-L-thyronine [endoplasmic reticulum] + iodide [endoplasmic reticulum] + NADP+ [endoplasmic reticulum]
   Genes: DIO1

466. (No2)
   2.6882 prot_P49895 [extracellular] + pmet_HMR_6835 [endoplasmic reticulum] => NADPH [endoplasmic reticulum] + reverse triiodthyronine [endoplasmic reticulum]
   Genes: DIO1

467. (reversible) (No2)
   2.6882 prot_P49895 [extracellular] + pmet_HMR_6855_REV [endoplasmic reticulum] => iodide [endoplasmic reticulum] + NADP+ [endoplasmic reticulum] + triiodothyronine [endoplasmic reticulum]
   Genes: DIO1

468. (No2)
   2.6882 prot_P49895 [extracellular] + pmet_HMR_6855 [endoplasmic reticulum] => NADPH [endoplasmic reticulum] + thyroxine [endoplasmic reticulum]
   Genes: DIO1

469. (No2)
   2.6882 prot_Q92813 [extracellular] + pmet_HMR_6827 [endoplasmic reticulum] => NADPH [endoplasmic reticulum] + triiodothyronine [endoplasmic reticulum]
   Genes: DIO2

470. (No3)
   2.6882 prot_P49895 [extracellular] + pmet_HMR_6827 [endoplasmic reticulum] => NADPH [endoplasmic reticulum] + triiodothyronine [endoplasmic reticulum]
   Genes: DIO1

471. (arm)
   3,5-diiodo-L-thyronine + PAPS => pmet_HMR_6844  (cytosol)
   Genes: SULT1B1 or SULT1C2

472. (No1)
   0.00053419 prot_O43704 [extracellular] + pmet_HMR_6844 [cytosol] => 3,5-diiodo-L-thyronine-4-O-sulfate [cytosol] + PAP [cytosol]
   Genes: SULT1B1

473. (No1)
   3,5-diiodo-L-thyronine-4-O-sulfate [cytosol] + H2O [cytosol] + 4.2867e-05 prot_P08842 [extracellular] => 3,5-diiodo-L-thyronine [cytosol] + H+ [cytosol] + sulfate [cytosol]
   Genes: STS

474. (No2)
   0.00053419 prot_O00338 [extracellular] + pmet_HMR_6844 [cytosol] => 3,5-diiodo-L-thyronine-4-O-sulfate [cytosol] + PAP [cytosol]
   Genes: SULT1C2

475. (arm)
   3-monoiodo-L-thyronine + PAPS => pmet_HMR_6850  (cytosol)
   Genes: SULT1B1 or SULT1C2

476. (No1)
   0.00053419 prot_O43704 [extracellular] + pmet_HMR_6850 [cytosol] => 3-monoiodo-L-thyronine-4-O-sulfate [cytosol] + PAP [cytosol]
   Genes: SULT1B1

477. (No1)
   3-monoiodo-L-thyronine-4-O-sulfate [cytosol] + H2O [cytosol] + 4.2867e-05 prot_P08842 [extracellular] => 3-monoiodo-L-thyronine [cytosol] + H+ [cytosol] + sulfate [cytosol]
   Genes: STS

478. (No2)
   0.00053419 prot_O00338 [extracellular] + pmet_HMR_6850 [cytosol] => 3-monoiodo-L-thyronine-4-O-sulfate [cytosol] + PAP [cytosol]
   Genes: SULT1C2